Terpenoid backbone biosynthesis in Micavibrio aeruginosavorus (strain ARL-13)
Subsystem of Path2Models BMID000000140406, a genome-scale metabolic model of Micavibrio aeruginosavorus (strain ARL-13). It holds 16 reactions and 19 genes.
The model assigns no subsystems; reactions are grouped by the KEGG pathway of their KEGG reaction, so a group may be only a fragment of its pathway. Arrows are two-way because the pipeline did not curate directions.

- CoA + acetoacetyl-CoA(4-) <-> 2 acetyl-CoA(4-) in the intracellular. Acetyl-CoA:acetyl-CoA C-acetyltransferase (EC 2.3.1.16, 2.3.1.9), encoded by MICA_858 or MICA_962.
- H(+) + pyruvate + D-glyceraldehyde 3-phosphate <-> CO(2) + 1-deoxy-D-xylulose 5-phosphate(2-) in the intracellular. 1-Deoxy-D-xylulose-5-phosphate pyruvate-lyase (carboxylating) (EC 2.2.1.7), encoded by MICA_802 or MetaCyc_GJBW_802_MONOMER.
- H(+) + NADPH + 1-deoxy-D-xylulose 5-phosphate(2-) <-> 2-C-methyl-D-erythritol 4-phosphate(2-) + NADP(+) in the intracellular. 1-Deoxy-D-xylulose-5-phosphate isomeroreductase (EC 1.1.1.267), encoded by MICA_1333 or MetaCyc_GJBW_1332_MONOMER.
- H(+) + diphosphate(3-) + 4-CDP-2-C-methyl-D-erythritol(2-) <-> H(+) + 2-C-methyl-D-erythritol 4-phosphate(2-) + CTP(3-) in the intracellular. CTP: 2-C-Methyl-D-erythritol 4-phosphate cytidylyltransferase (EC 2.7.7.60), encoded by MICA_1285 or MetaCyc_GJBW_1284_MONOMER.
- Dimethylallyl diphosphate + H2O + NADP(+) <-> H(+) + NADPH + 1-hydroxy-2-methyl-2-(E)-butenyl 4-diphosphate in the intracellular. dimethyallyl diphosphate:NADP+ oxidoreductase (EC 1.17.1.2), encoded by MICA_809 or MetaCyc_GJBW_809_MONOMER.
- H(+) + 2-C-methyl-D-erythritol 2,4-cyclic diphosphate(2-) + 2 reduced ferredoxin <-> 2 oxidized ferredoxin + H2O + 1-hydroxy-2-methyl-2-(E)-butenyl 4-diphosphate in the intracellular. (E)-4-hydroxy-3-methylbut-2-en-1-yl-diphosphate:oxidized ferredoxin oxidoreductase (hydrating) (EC 1.17.7.1), encoded by MICA_1431 or MetaCyc_GJBW_1430_MONOMER.
- Dimethylallyl diphosphate + H2O + NAD(+) <-> H(+) + NADH(2-) + 1-hydroxy-2-methyl-2-(E)-butenyl 4-diphosphate in the intracellular. R08210 (EC 1.17.1.2), encoded by MICA_809.
- H2O + NADP(+) + Isopentenyl diphosphate <-> H(+) + NADPH + 1-hydroxy-2-methyl-2-(E)-butenyl 4-diphosphate in the intracellular. isopentenyl-diphosphate:NAD(P)+ oxidoreductase (EC 1.17.1.2), encoded by MICA_809 or MetaCyc_GJBW_809_MONOMER.
- H2O + NAD(+) + Isopentenyl diphosphate <-> H(+) + NADH(2-) + 1-hydroxy-2-methyl-2-(E)-butenyl 4-diphosphate in the intracellular. isopentenyl-diphosphate:NAD+ oxidoreductase (EC 1.17.1.2), encoded by MICA_809.
- H(+) + 4-CDP-2-C-methyl-D-erythritol 2-phosphate + ADP <-> 4-CDP-2-C-methyl-D-erythritol(2-) + ATP in the intracellular. ATP:4-(Cytidine 5'-diphospho)-2-C-methyl-D-erythritol 2-phosphotransferase (EC 2.7.1.148), encoded by MICA_1982 or MetaCyc_GJBW_1980_MONOMER.
- 4-CDP-2-C-methyl-D-erythritol 2-phosphate <-> 2-C-methyl-D-erythritol 2,4-cyclic diphosphate(2-) + CMP in the intracellular. 2-Phospho-4-(cytidine 5'-diphospho)-2-C-methyl-D-erythritol CMP-lyase (cyclizing) (EC 4.6.1.12), encoded by MICA_1285 or MetaCyc_GJBW_1284_MONOMER.
- Dimethylallyl diphosphate <-> Isopentenyl diphosphate in the intracellular. Isopentenyl-diphosphate delta3-delta2-isomerase (EC 5.3.3.2), no gene assigned.
- Dimethylallyl diphosphate + Isopentenyl diphosphate <-> Geranyl diphosphate + diphosphate(3-) in the intracellular. GPPSYN-RXN (EC 2.5.1.1, 2.5.1.10, 2.5.1.29), encoded by MICA_803.
- Geranyl diphosphate + Isopentenyl diphosphate <-> diphosphate(3-) + Farnesyl diphosphate in the intracellular. Geranyl-diphosphate:isopentenyl-diphosphate geranyltrans-transferase (EC 2.5.1.1, 2.5.1.10, 2.5.1.29), encoded by MICA_803 or MetaCyc_GJBW_803_MONOMER.
- Farnesyl diphosphate + 8 Isopentenyl diphosphate <-> 8 diphosphate(3-) + Undecaprenyl diphosphate in the intracellular. (2E,6E)-farnesyl-diphosphate:isopentenyl-diphosphate cistransferase (adding 8 isopentenyl units) (EC 2.5.1.31), encoded by MICA_1335 or MetaCyc_GJBW_1334_MONOMER.
- Farnesyl diphosphate + 5 Isopentenyl diphosphate <-> 5 diphosphate(3-) + all-trans-Octaprenyl diphosphate in the intracellular. (2E,6E)-farnesyl-diphosphate:isopentenyl-diphosphate farnesyltranstransferase (adding 5 isopentenyl units) (EC 2.5.1.90), encoded by MICA_1737.